# Oxidative phosphorylation - Pseudomonas sp. ATCC 13867
KEGG pathway pdr00190
Organism: Pseudomonas sp. ATCC 13867 (Prokaryotes > Bacteria > other Gammaproteobacteria > Pseudomonas)
Projected from a reference pathway through KEGG orthologs, so not all of it need apply to this organism.
Class: Metabolism > Energy metabolism

## Reactions
Succinate + Quinone => Fumarate + Hydroquinone. Quinone + Succinate <=> Hydroquinone + Fumarate (R02164, EC 1.3.5.1). Catalysed by succinate dehydrogenase flavoprotein subunit: sdhA (H681_13975); succinate dehydrogenase iron-sulfur subunit: sdhB (H681_13970); succinate dehydrogenase cytochrome b subunit: H681_13985; succinate dehydrogenase membrane anchor subunit: H681_13980.
Ubiquinone + NADH + H+ => Ubiquinol + NAD+. Ubiquinone + NADH + H+ + 4 H+ <=> Ubiquinol + NAD+ + 4 H+ (R11945, EC 7.1.1.2). Catalysed by NADH-quinone oxidoreductase subunit A: H681_13750; NADH-quinone oxidoreductase subunit B: H681_13755; NADH-quinone oxidoreductase subunit E: H681_13765; NADH-quinone oxidoreductase subunit F: H681_13770; NADH-quinone oxidoreductase subunit G: H681_13775; NADH-quinone oxidoreductase subunit H: H681_13780; NADH-quinone oxidoreductase subunit I: H681_13785; NADH-quinone oxidoreductase subunit J: H681_13790; NADH-quinone oxidoreductase subunit K: H681_13795; NADH-quinone oxidoreductase subunit L: H681_13800; NADH-quinone oxidoreductase subunit M: H681_13805; NADH-quinone oxidoreductase subunit N: H681_13810; NADH-quinone oxidoreductase subunit C/D: H681_13760.

## Other genes on the map
H681_04880: NADH dehydrogenase [K03885; EC 1.6.5.9]
H681_12570: FAD-dependent pyridine nucleotide-disulfide oxidoreductase [K03885; EC 1.6.5.9]
H681_04795: FAD-dependent pyridine nucleotide-disulfide oxidoreductase [K03885; EC 1.6.5.9]
H681_05535: ubiquinol-cytochrome c reductase, iron-sulfur subunit [K00411; EC 7.1.1.8]
H681_05540: putative cytochrome b [K00412]
H681_05545: cytochrome c1 [K00413]
H681_00645: protoheme IX farnesyltransferase [K02257; EC 2.5.1.141]
H681_04865: protoheme IX farnesyltransferase [K02257; EC 2.5.1.141]
H681_04860: cytochrome o ubiquinol oxidase subunit IV [K02300]
H681_00670: cytochrome c oxidase subunit III [K02276; EC 7.1.1.9]
H681_00680: cytochrome-c oxidase subunit I [K02274; EC 7.1.1.9]
H681_00685: cytochrome c oxidase subunit II [K02275; EC 7.1.1.9]
H681_00675: cytochrome C oxidase assembly protein [K02258]
H681_00650: hypothetical protein [K02259; EC 1.17.99.9]
H681_15130: cbb3-type cytochrome c oxidase subunit I [K00404; EC 7.1.1.9]
H681_15150: cbb3-type cytochrome c oxidase subunit I [K00404; EC 7.1.1.9]
H681_17170: cbb3-type cytochrome c oxidase subunit I [K00404; EC 7.1.1.9]
H681_14330: cbb3-type cytochrome c oxidase subunit I [K00404; EC 7.1.1.9]
H681_15135: cbb3-type cytochrome c oxidase subunit II [K00405]
H681_15155: cbb3-type cytochrome c oxidase subunit II [K00405]
H681_15140: cytochrome c oxidase subunit [K00407]
H681_15160: cytochrome c oxidase subunit [K00407]
H681_15145: cytochrome c [K00406]
H681_15165: cytochrome c oxidase cbb3-type subunit III [K00406]
H681_04855: cytochrome o ubiquinol oxidase subunit III [K02299]
H681_04850: cytochrome o ubiquinol oxidase subunit I [K02298; EC 7.1.1.3]
H681_04845: cytochrome o ubiquinol oxidase subunit II [K02297; EC 7.1.1.3]
H681_21370: cyanide insensitive terminal oxidase [K00425; EC 7.1.1.7]
H681_21365: cytochrome d ubiquinol oxidase, subunit II [K00426; EC 7.1.1.7]
H681_24775: cytochrome c-551 [K08738]
H681_10265: hypothetical protein [K08738]
H681_25285: F0F1 ATP synthase subunit alpha [K02111; EC 7.1.2.2, 7.2.2.1]
H681_25275: F0F1 ATP synthase subunit beta [K02112; EC 7.1.2.2, 7.2.2.1]
H681_25280: F0F1 ATP synthase subunit gamma [K02115]
H681_25290: F0F1 ATP synthase subunit delta [K02113]
atpC (H681_25270): F0F1 ATP synthase subunit epsilon [K02114]
H681_25305: F0F1 ATP synthase subunit A [K02108]
H681_25295: F0F1 ATP synthase subunit B [K02109]
H681_25300: F0F1 ATP synthase subunit C [K02110]
H681_04010: inorganic pyrophosphatase [K01507; EC 3.6.1.1]
H681_01365: polyphosphate kinase [K00937; EC 2.7.4.1]
H681_05935: hypothetical protein [K22468; EC 2.7.4.34]
H681_11035: hypothetical protein [K22468; EC 2.7.4.34]
H681_23925: polyphosphate kinase [K22468; EC 2.7.4.34]

## Modules complete in this genome
Cytochrome c oxidase, cbb3-type (M00156)
NADH:quinone oxidoreductase, prokaryotes (M00144)
Succinate dehydrogenase, prokaryotes (M00149)
Cytochrome bc1 complex respiratory unit (M00151)
Cytochrome c oxidase, prokaryotes (M00155)
Cytochrome o ubiquinol oxidase (M00417)
F-type ATPase, prokaryotes and chloroplasts (M00157)
